Riboflavin metabolism in Niastella koreensis GR20-10
Subsystem of KBase model GCF_000246855.1, a genome-scale metabolic model of Niastella koreensis GR20-10. It holds 9 reactions and 5 genes.
The model file names no subsystems; reactions are grouped by the subsystem or pathway that their identifiers have in BiGG, VMH, KEGG or MetaCyc, so a group may be only a fragment of its pathway.

1. D-ribulose 5-phosphate formate-lyase (L-3,4-dihydroxybutan-2-one 4-phosphate-forming), EC 4.1.99.12
   D-Ribulose5-phosphate => Formate + H+ + 3-4-dihydroxy-2-butanone4-phosphate  (cytosol)
   Genes: NIAKO_RS01975

2. 5-amino-6-(D-ribitylamino)uracil butanedionetransferase, EC 2.5.1.78
   4--1-D-Ribitylamino-5-aminouracil + 3-4-dihydroxy-2-butanone4-phosphate <=> 2 H2O + Phosphate + H+ + 6-7-Dimethyl-8--1-D-ribityllumazine  (cytosol)
   Genes: NIAKO_RS09990

3. 6,7-Dimethyl-8-(1-D-ribityl)lumazine:6,7-dimethyl-8-(1-D-ribityl)lumazine 2,3-butanediyltransferase, EC 2.5.1.9
   H+ + 2 6-7-Dimethyl-8--1-D-ribityllumazine => Riboflavin + 4--1-D-Ribitylamino-5-aminouracil  (cytosol)
   Genes: NIAKO_RS24275

4. ATP:riboflavin 5'-phosphotransferase, EC 2.7.1.26
   ATP + Riboflavin <=> ADP + FMN + H+  (cytosol)
   Genes: NIAKO_RS04405

5. ATP:FMN adenylyltransferase, EC 2.7.7.2
   ATP + FMN => PPi + FAD  (cytosol)
   Genes: NIAKO_RS04405

6. GTP 7,8-8,9-dihydrolase (diphosphate-forming), EC 3.5.4.25
   3 H2O + GTP => PPi + Formate + 3 H+ + 2,5-Diamino-6-(5'-phosphoribosylamino)-4-pyrimidineone  (cytosol)
   Genes: NIAKO_RS01975

7. 2,5-Diamino-6-hydroxy-4-(5-phosphoribosylamino)-pyrimidine 2-aminohydrolase, EC 3.5.4.26
   H2O + H+ + 2,5-Diamino-6-(5'-phosphoribosylamino)-4-pyrimidineone => NH3 + 5-Amino-6--5-phosphoribosylaminouracil  (cytosol)
   Genes: NIAKO_RS22405

8. 5-amino-6-(5-phosphoribitylamino)uracil:NADP+ 1'-oxidoreductase, EC 1.1.1.193
   NADP + 5-Amino-6--5-phosphoribitylaminouracil <=> NADPH + H+ + 5-Amino-6--5-phosphoribosylaminouracil  (cytosol)
   Genes: NIAKO_RS22405

9. pyrimidine phosphatase, EC 3.1.3.-, 3.1.3.104
   H2O + 5-Amino-6--5-phosphoribitylaminouracil => Phosphate + 4--1-D-Ribitylamino-5-aminouracil  (cytosol)

Genes: NIAKO_RS01975, NIAKO_RS04405, NIAKO_RS09990, NIAKO_RS24275, NIAKO_RS22405